Methionine Metabolism in an organism or community that the file does not name
Subsystem of SRR9222366.asm1 (Gibbons-Lab/2021_microbiome_course_data), a genome-scale metabolic model of an organism or community that the file does not name. It holds 25 reactions and 28 genes.
The model file names no subsystems; reactions are grouped by the subsystem or pathway that their identifiers have in BiGG, VMH, KEGG or MetaCyc, so a group may be only a fragment of its pathway.

1. Homoserine O trans acetylase, EC 2.3.1.31
   Acetyl-CoA + L-Homoserine → O Acetyl L homoserine + CoA  (cytosol)
   Genes: k79_3046_1 or k79_7428_35
   Rhea 13701, 13702; KEGG R01776; MetaNetX MNXR100736

2. O acetylhomoserine  thiol  lyase, EC 2.5.1.49
   O Acetyl L homoserine + Methanethiol → Acetate + H+ + L-Methionine  (cytosol)
   Genes: k79_3046_1 or (k79_458_3 and k79_7428_38)
   Rhea 10048, 10049; KEGG R00651; MetaNetX MNXR95634

3. HCYSS2
   Acetate + H+ + L-Homocysteine + Sulfite + Oxidized thioredoxin → O Acetyl L homoserine + Reduced thioredoxin + Thiosulfate  (cytosol)
   Genes: k79_3046_1

4. O acetylhomoserine  thiol  lyase, EC 2.5.1.49
   O Acetyl L homoserine + Hydrogen sulfide → Acetate + H+ + L-Homocysteine  (cytosol)
   Genes: k79_3046_1 or k79_4775_1 or k79_7428_38
   Rhea 27822, 27823; KEGG R01287; MetaNetX MNXR95631

5. Metb1 (rev), EC 2.5.1.48
   O Acetyl L homoserine + L-Cysteine ⇌ Acetate + L-Cystathionine + H+  (cytosol)
   Genes: k79_4775_1
   Rhea 30931, 30932; KEGG R03217; MetaNetX MNXR95637

6. Cystathionine g lyase, EC 4.4.1.1
   L-Cystathionine + H2O → 2-Oxobutanoate + L-Cysteine + Ammonium  (cytosol)
   Genes: k79_4775_1 or k79_7428_38
   Rhea 14005, 14006; KEGG R01001; MetaNetX MNXR97012

7. O-succinylhomoserine lyase (L-cysteine), EC 2.5.1.48
   L-Cysteine + O-Succinyl-L-homoserine → L-Cystathionine + H+ + Succinate  (cytosol)
   Genes: k79_3046_1 or k79_4775_1 or k79_7428_38
   Rhea 20397, 20398; KEGG R03260; MetaNetX MNXR104380

8. Cystathionine b-lyase, EC 4.4.1.8
   L-Cystathionine + H2O → L-Homocysteine + Ammonium + Pyruvate  (cytosol)
   Genes: k79_3048_5 or k79_4775_1 or k79_538_1 or k79_615_2 or k79_7628_6
   Rhea 13965, 13966; KEGG R01286; MetaNetX MNXR96469

9. Adenosylhomocysteinase, EC 3.3.1.1
   S-Adenosyl-L-homocysteine + H2O ⇌ Adenosine + L-Homocysteine  (cytosol)
   Genes: k79_2766_3 or k79_4910_19 or k79_7344_4
   Rhea 21708, 21709; KEGG R00192; MetaNetX MNXR95492

10. Cystathionine beta synthase, EC 4.2.1.22
   L-Homocysteine + L-Serine → L-Cystathionine + H2O  (cytosol)
   Genes: k79_458_3 or k79_5542_2
   Rhea 10112, 10113; KEGG R01290; MetaNetX MNXR97019

11. Homocysteine S-methyltransferase, EC 2.1.1.10
   S-Adenosyl-L-methionine + L-Homocysteine → S-Adenosyl-L-homocysteine + H+ + L-Methionine  (cytosol)
   Genes: k79_3329_6 or k79_3551_11
   Rhea 21820, 21821; KEGG R00650; MetaNetX MNXR100577

12. S-adenosylhomocysteine nucleosidase, EC 3.2.2.9
   S-Adenosyl-L-homocysteine + H2O → Adenine + S-Ribosyl-L-homocysteine  (cytosol)
   Genes: k79_5436_7 or k79_7344_4 or k79_8177_4
   Rhea 17805, 17806; KEGG R00194; MetaNetX MNXR95625

13. Cytosine 5 methyltransferase, EC 2.1.1.37
   S-Adenosyl-L-methionine + Cytosine ⇌ 5-Methylcytosine + S-Adenosyl-L-homocysteine + H+  (cytosol)
   Genes: k79_3092_36
   MetaNetX MNXR97062

14. Methionine adenosyltransferase, EC 2.5.1.6
   ATP + H2O + L-Methionine → S-Adenosyl-L-methionine + Phosphate + Diphosphate  (cytosol)
   Genes: k79_7651_3 or k79_8522_18
   Rhea 21080, 21081; KEGG R00177; MetaNetX MNXR101407

15. Methionine g lyase, EC 4.4.1.11
   H2O + L-Methionine → 2-Oxobutanoate + Methanethiol + Ammonium  (cytosol)
   Genes: k79_4775_1
   Rhea 23800, 23801; KEGG R00654; MetaNetX MNXR101474

16. Methionine oxidation (spontaneous)
   Hydrogen peroxide + L-Methionine → H2O + L-Methionine Sulfoxide  (cytosol)
   Genes: none (spontaneous)
   MetaNetX MNXR101479

17. L-methionine-S-oxide reductase, EC 1.8.4.13, 1.8.4.14
   L-Methionine Sulfoxide + Reduced thioredoxin → H2O + L-Methionine + Oxidized thioredoxin  (cytosol)
   Genes: k79_4440_17 or k79_6878_4 or (k79_4098_2 and k79_6878_4) or (k79_4098_2 and k79_8274_2) or (k79_6877_4 and k79_6878_4) or (k79_6877_4 and k79_8274_2) or (k79_6877_4 and k79_935_69) or (k79_6878_4 and k79_8326_3) or (k79_8326_3 and k79_935_69)
   KEGG R02025; MetaNetX MNXR101484

18. Methionine oxidation 2 (spontaneous)
   Hydrogen peroxide + L-Methionine → H2O + L-methionine-R-sulfoxide  (cytosol)
   Genes: none (spontaneous)
   MetaNetX MNXR138590

19. L-methionine-R-sulfoxide reductase, EC 1.8.4.14
   L-methionine-R-sulfoxide + Reduced thioredoxin → H2O + L-Methionine + Oxidized thioredoxin  (cytosol)
   Genes: k79_4440_17 or k79_6877_4 or k79_8326_3 or (k79_4098_2 and k79_6878_4) or (k79_4098_2 and k79_8274_2) or (k79_4440_17 and k79_6877_4) or (k79_4440_17 and k79_8326_3) or (k79_6877_4 and k79_6878_4) or (k79_6877_4 and k79_8274_2) or (k79_6878_4 and k79_8326_3)
   KEGG R07608; MetaNetX MNXR138594

20. MS_1
   L-Homocysteine + 5 Methyltetrahydropteroyltri L glutamate C25H36N8O12 ⇌ Tetrahydropteroyltri L glutamate C24H34N8O12 + L-Methionine  (cytosol)
   Genes: k79_3761_49

21. Methionine synthase, EC 2.1.1.13
   5-Methyltetrahydrofolate + L-Homocysteine → H+ + L-Methionine + 5,6,7,8-Tetrahydrofolate  (cytosol)
   Genes: k79_3551_11
   Rhea 11172, 11173; KEGG R00946; MetaNetX MNXR101481

22. O succinylhomoserine lyase  H2S, EC 2.5.1.-, 2.5.1.48
   Hydrogen sulfide + O-Succinyl-L-homoserine ⇌ L-Homocysteine + Succinate + H+  (cytosol)
   Genes: k79_4775_1 or k79_7428_38
   Rhea 27826, 27827; KEGG R01288; MetaNetX MNXR104382

23. O-succinylhomoserine lyase (H2S), EC 2.5.1.-, 2.5.1.48
   Hydrogen sulfide + O-Succinyl-L-homoserine ⇌ H+ + L-Homocysteine + Succinate  (cytosol)
   Genes: k79_3046_1 or k79_4775_1
   Rhea 27826, 27827; KEGG R01288; MetaNetX MNXR104382

24. Homoserine O-succinyltransferase, EC 2.3.1.46
   L-Homoserine + Succinyl-CoA → CoA + O-Succinyl-L-homoserine  (cytosol)
   Genes: k79_7428_35
   Rhea 22008, 22009; KEGG R01777; MetaNetX MNXR100741

25. O succinylhomoserine lyase  elimination   reversible, EC 2.5.1.48, 4.2.99.9
   H2O + O-Succinyl-L-homoserine → 2-Oxobutanoate + H+ + Ammonium + Succinate  (cytosol)
   Genes: k79_4775_1 or k79_7428_38
   KEGG R00999; MetaNetX MNXR104384